One subsystem of filtered-Reactions.tbl (DriesClose/Validation-PaRMMoSaHN), a genome-scale metabolic model of an organism or community that the file does not name: 16 reactions and 5 genes.

reaction | equation | compartment | EC | gene rule | PMID
Adenosine:phosphate alpha-D-ribosyltransferase | Phosphate + Adenosine ⇌ Adenine + Ribose 1-phosphate | cytosol | 2.4.2.1 | KMAKEL_05730 | -
Deoxyadenosine:orthophosphate ribosyltransferase | Phosphate + Deoxyadenosine ⇌ Adenine + deoxyribose-1-phosphate | cytosol | 2.4.2.1 | KMAKEL_05730 | -
Deoxyguanosine:orthophosphate ribosyltransferase | Phosphate + Deoxyguanosine ⇌ Guanine + deoxyribose-1-phosphate | cytosol | 2.4.2.1 | KMAKEL_05730 | -
guanosine:phosphate alpha-D-ribosyltransferase | Phosphate + Guanosine ⇌ Ribose 1-phosphate + Guanine | cytosol | 2.4.2.1 | KMAKEL_05730 | -
inosine:phosphate alpha-D-ribosyltransferase | Phosphate + Inosine ⇌ Ribose 1-phosphate + HYXN | cytosol | 2.4.2.1 | KMAKEL_05730 | -
Deoxyinosine:orthophosphate ribosyltransferase | Phosphate + Deoxyinosine ⇌ HYXN + deoxyribose-1-phosphate | cytosol | 2.4.2.1 | KMAKEL_05730 | -
deoxyuridine:orthophosphate 2-deoxy-D-ribosyltransferase | Phosphate + Deoxyuridine ⇌ Uracil + deoxyribose-1-phosphate | cytosol | 2.4.2.1 | KMAKEL_05730 | -
purine-nucleoside:phosphate ribosyltransferase | Phosphate + Nebularine ⇌ Ribose 1-phosphate + Purine | cytosol | 2.4.2.1 | KMAKEL_05730 | -
1,2-Ethanediol:NAD+ oxidoreductase | NAD + 1,2-Ethanediol ⇌ H+ + NADH + Glycolaldehyde | cytosol | 1.1.1.77 | KMAKEL_07150 or KMAKEL_11665 or KMAKEL_13690 | -
Propane-1,2-diol:NAD+ oxidoreductase | NAD + 1,2-Propanediol ⇌ H+ + NADH + L-Lactaldehyde | cytosol | 1.1.1.77 | KMAKEL_07150 or KMAKEL_11665 or KMAKEL_13690 | -
L-Fuculose-1-phosphate lactaldehyde-lyase | L-Fuculose1-phosphate ⇌ Glycerone-phosphate + L-Lactaldehyde | cytosol | 4.1.2.17 | KMAKEL_02465 | -
(S)-Propane-1,2-diol:NAD+ oxidoreductase | NAD + (2S)-propane-1,2-diol ⇌ H+ + NADH + L-Lactaldehyde | cytosol | 1.1.1.77 | KMAKEL_07150 or KMAKEL_11665 or KMAKEL_13690 | -
N-Ribosylnicotinamide:orthophosphate ribosyltransferase | Phosphate + N-Ribosylnicotinamide → H+ + Ribose 1-phosphate + Nicotinamide | cytosol | 2.4.2.1 | KMAKEL_05730 | -
Nicotinate D-ribonucleoside:orthophosphate ribosyltransferase | Phosphate + Nicotinate D-ribonucleoside → H+ + Ribose 1-phosphate + Niacin | cytosol | 2.4.2.1 | KMAKEL_05730 | -
Xanthosine:orthophosphate ribosyltransferase | Phosphate + Xanthosine → Ribose 1-phosphate + XAN | cytosol | 2.4.2.1 | KMAKEL_05730 | -
(R)-Propane-1,2-diol:NAD+ oxidoreductase | NAD + (R)-1,2-Propanediol ⇌ H+ + NADH + D-Lactaldehyde | cytosol | 1.1.1.77 | KMAKEL_07150 or KMAKEL_11665 or KMAKEL_13690 | -

Subsystem: PWY-8440